thiamine salvage IV (yeast) in an organism or community that the file does not name
Subsystem of BP (cumbof/muODE), a genome-scale metabolic model of an organism or community that the file does not name. It holds 6 reactions and 4 genes.

reaction | equation | compartment | EC | gene rule | PMID
ATP:4-amino-5-hydroxymethyl-2-methylpyrimidine 5-phosphotransferase | ATP + Toxopyrimidine => H+ + ADP + 4-Amino-5-phosphomethyl-2-methylpyrimidine | cytosol | 2.7.1.49 | ABXX02000002_1_164 | -
ATP:4-amino-2-methyl-5-phosphomethylpyrimidine phosphotransferase | H+ + ATP + 4-Amino-5-phosphomethyl-2-methylpyrimidine <=> ADP + 4-Amino-2-methyl-5-diphosphomethylpyrimidine | cytosol | 2.7.4.7 | ABXX02000002_1_164 | -
2-methyl-4-amino-5-hydroxymethylpyrimidine-diphosphate:4-methyl-5-(2-phosphoethyl)-thiazole 2-methyl-4-aminopyridine-5-methenyltransferase | 4-Methyl-5--2-phosphoethyl-thiazole + 4-Amino-2-methyl-5-diphosphomethylpyrimidine => PPi + Thiamine phosphate | cytosol | 2.5.1.3 | ABXX02000003_1_188 | -
thiamin monophosphate phosphohydrolase | H2O + Thiamine phosphate => Phosphate + Thiamin | cytosol | 3.1.3.2, 3.1.3.1 | ABXX02000001_1_206 | -
thiamine-phosphate diphosphorylase | H+ + 4-Amino-2-methyl-5-diphosphomethylpyrimidine + 2-(2-Carboxy-4-methylthiazol-5-yl)ethyl phosphate => CO2 + PPi + Thiamine phosphate | cytosol | 2.5.1.3 | ABXX02000003_1_188 | -
ATP:4-methyl-5-(2-hydroxyethyl)-thiazole 2-phosphotransferase | ATP + 4-Methyl-5--2-hydroxyethyl-thiazole => H+ + ADP + 4-Methyl-5--2-phosphoethyl-thiazole | cytosol | 2.7.1.50 | ABXX02000002_1_162 | -

Genes: ABXX02000001_1_206, ABXX02000003_1_188, ABXX02000002_1_164, ABXX02000002_1_162